Reactions with no subsystem in an organism or community that the file does not name (part 1 of 2)
Subsystem of AAA028K15_SEED_model (celawson87/reverseEcology), a genome-scale metabolic model of an organism or community that the file does not name. It holds 142 reactions and 41 genes.

1. aminopeptidase (rxn12636_c0)
   H+ + H2O + met-L-ala-L <=> L-Methionine + L-Alanine  (cytosol_0)
   Genes: AAA028K15_AnnotatedGenome.CDS.840

2. aminopeptidase (rxn12644_c0)
   H2O + ala-L-Thr-L <=> L-Threonine + L-Alanine  (cytosol_0)
   Genes: AAA028K15_AnnotatedGenome.CDS.840

3. aminopeptidase (rxn12640_c0)
   H2O + ala-L-glu-L <=> L-Glutamate + L-Alanine  (cytosol_0)
   Genes: AAA028K15_AnnotatedGenome.CDS.840

4. aminopeptidase (rxn12634_c0)
   H2O + gly-glu-L <=> L-Glutamate + Glycine  (cytosol_0)
   Genes: AAA028K15_AnnotatedGenome.CDS.840

5. 4-Hydroxy-L-glutamate:2-oxoglutarate aminotransferase (rxn02339_c0), EC 2.6.1.23
   4-Hydroxy-L-glutamate + 2-Oxoglutarate <=> 4-Hydroxy-2-oxoglutarate + L-Glutamate  (cytosol_0)
   Genes: AAA028K15_AnnotatedGenome.CDS.591

6. 10-Formyltetrahydrofolate:L-glutamate ligase (ADP-forming) (rxn01210_c0), EC 6.3.2.17
   10-Formyltetrahydrofolate + ATP + L-Glutamate => H+ + Phosphate + ADP + 10-Formyl-THF-L-glutamate  (cytosol_0)
   Genes: AAA028K15_AnnotatedGenome.CDS.655 and AAA028K15_AnnotatedGenome.CDS.655

7. GramNegativeBiomass auto biomass (biomass0)
   0.010648 Dianteisoheptadecanoylphosphatidylglycerol + 0.00309647 FAD + 0.00309647 2-Demethylmenaquinone 8 + 0.241799 L-Isoleucine + 0.50987 Glycine + 0.010648 Diisoheptadecanoylphosphatidylethanolamine + 0.00309647 NADP + 0.427934 L-Alanine + Protein biosynthesis + 0.0761465 L-Cysteine + 0.010648 Diisoheptadecanoylphosphatidylglycerol + 0.00309647 Zn2+ + 0.0250106 core oligosaccharide lipid A + 35.5403 H2O + 0.127801 L-Methionine + 0.154519 L-Phenylalanine + 0.0160207 dGTP + 0.0250106 Peptidoglycan polymer (n subunits) + 0.120677 L-Tyrosine + 0.00309647 CoA + 0.010648 Dianteisoheptadecanoylphosphatidylethanolamine + 0.00309647 Siroheme + 0.135407 GTP + 0.00309647 Cl- + 0.00309647 5-Methyltetrahydrofolate + 0.184355 L-Proline + 0.0908319 UTP + 0.00309647 Tetrahydrofolate + 0.00309647 Cu2+ + 0.352233 L-Valine + 0.010648 Stearoylcardiolipin (B. subtilis) + 0.00309647 10-Formyltetrahydrofolate + 0.375389 L-Leucine + 0.00309647 Spermidine + 0.00309647 Mn2+ + 0.00309647 Mg + 0.200831 L-Aspartate + 0.211073 L-Threonine + 0.285438 L-Lysine + 0.00309647 Putrescine + 0.00309647 Sulfate + 0.010648 Phosphatidylglycerol dioctadecanoyl + 0.010648 Isoheptadecanoylcardiolipin (B. subtilis) + 0.0792636 L-Histidine + 0.0472019 L-Tryptophan + RNA transcription + 0.00309647 TPP + 0.200831 L-Asparagine + 0.0250106 Bactoprenyl diphosphate + 0.179456 L-Serine + 0.219088 L-Glutamine + DNA replication + 0.00309647 Riboflavin + 0.00309647 Ca2+ + 0.0160207 dCTP + 0.00309647 Fe2+ + 0.010648 Anteisoheptadecanoylcardiolipin (B. subtilis) + 0.00309647 GSH + 0.00309647 Pyridoxal phosphate + 0.00309647 NAD + 0.00309647 Calomide + 0.00309647 Menaquinone 8 + 0.0160207 TTP + 0.00309647 Co2+ + 0.00309647 K+ + 0.0160207 dATP + 0.00309647 Ubiquinone-8 + 40.1102 ATP + 0.00309647 fe3 + 0.00309647 ACP + 0.00309647 S-Adenosyl-L-methionine + 0.0841036 CTP + 0.010648 phosphatidylethanolamine dioctadecanoyl + 0.246697 L-Arginine + 0.00309647 Heme + 0.219088 L-Glutamate => 40 ADP + 0.0250106 Peptidoglycan polymer (n-1 subunits) + 0.00309647 Dimethylbenzimidazole + 40 H+ + 0.00309647 Cobinamide + 0.00309647 apo-ACP + Biomass + 0.484601 PPi + 39.9969 Phosphate  (cytosol_0)

8. aminopeptidase (rxn12637_c0), EC 3.4.13.18
   gly-asp-L + H2O <=> L-Aspartate + Glycine  (cytosol_0)
   Genes: AAA028K15_AnnotatedGenome.CDS.840

9. Gly-Cys aminopeptidase (rxn12844_c0), EC 3.4.11.2
   Gly-Cys + H2O <=> L-Cysteine + Glycine  (cytosol_0)
   Genes: AAA028K15_AnnotatedGenome.CDS.840

10. aminopeptidase (rxn12645_c0)
   gly-asn-L + H2O <=> L-Asparagine + Glycine  (cytosol_0)
   Genes: AAA028K15_AnnotatedGenome.CDS.840

11. Gly-Leu aminopeptidase (rxn12845_c0), EC 3.4.11.2
   Gly-Leu + H2O <=> L-Leucine + Glycine  (cytosol_0)
   Genes: AAA028K15_AnnotatedGenome.CDS.840

12. aminopeptidase (rxn12641_c0), EC 3.4.13.18
   H2O + L-alanylglycine <=> L-Alanine + Glycine  (cytosol_0)
   Genes: AAA028K15_AnnotatedGenome.CDS.840

13. aminopeptidase (rxn12646_c0), EC 3.4.13.18
   H2O + Gly-Gln <=> L-Glutamine + Glycine  (cytosol_0)
   Genes: AAA028K15_AnnotatedGenome.CDS.840

14. Gly-Phe aminopeptidase (rxn12846_c0), EC 3.4.11.2
   Gly-Phe + H2O <=> L-Phenylalanine + Glycine  (cytosol_0)
   Genes: AAA028K15_AnnotatedGenome.CDS.840

15. Gly-Try aminopeptidase (rxn12847_c0), EC 3.4.11.2
   H2O + Gly-Tyr <=> L-Tyrosine + Glycine  (cytosol_0)
   Genes: AAA028K15_AnnotatedGenome.CDS.840

16. aminopeptidase (rxn12635_c0), EC 3.4.13.18
   Gly-Met + H2O <=> L-Methionine + Glycine  (cytosol_0)
   Genes: AAA028K15_AnnotatedGenome.CDS.840

17. aminopeptidase (rxn12639_c0), EC 3.4.13.18
   H2O + Ala-Gln <=> L-Glutamine + L-Alanine  (cytosol_0)
   Genes: AAA028K15_AnnotatedGenome.CDS.840

18. aminopeptidase (rxn12633_c0), EC 3.4.13.18
   H2O + ala-L-asp-L <=> L-Aspartate + L-Alanine  (cytosol_0)
   Genes: AAA028K15_AnnotatedGenome.CDS.840

19. aminopeptidase (rxn12642_c0), EC 3.4.13.18
   H2O + Ala-His <=> L-Histidine + L-Alanine  (cytosol_0)
   Genes: AAA028K15_AnnotatedGenome.CDS.840

20. 2-Methylpropanoyl-CoA:oxygen 2,3-oxidoreductase (rxn01923_c0), EC 1.3.99.2
   2 Isobutyryl-CoA + O2 => 2 Methacrylyl-CoA + 2 H2O  (cytosol_0)
   Genes: AAA028K15_AnnotatedGenome.CDS.853 or AAA028K15_AnnotatedGenome.CDS.861 or AAA028K15_AnnotatedGenome.CDS.545 or AAA028K15_AnnotatedGenome.CDS.440

21. aldehyde dehydrogenase (glyoxylate, NAD) (rxn05734_c0)
   H2O + Glyoxalate + NAD <=> 2 H+ + Oxalate + NADH  (cytosol_0)
   Genes: AAA028K15_AnnotatedGenome.CDS.682 or AAA028K15_AnnotatedGenome.CDS.772

22. 3-Oxooctodecanoyl-ACP:malonyl-[acyl-carrier-protein] C-acyltransferase (decarboxylating) (rxn05460_c0), EC 2.3.1.0
   H+ + hexadecanoyl-acp + Malonyl-acyl-carrierprotein- => ACP + CO2 + 3-Oxooctodecanoyl-ACP  (cytosol_0)
   Genes: AAA028K15_AnnotatedGenome.CDS.575 and AAA028K15_AnnotatedGenome.CDS.578

23. 2-methylpropionyl-CoA:[acyl-carrier-protein] transferase (rxn05408_c0), EC 2.3.1.0
   ACP + Isobutyryl-CoA <=> CoA + isobutyryl-ACP  (cytosol_0)
   Genes: AAA028K15_AnnotatedGenome.CDS.574

24. 2-methylpropionyl-ACP:malonyl-[acyl-carrier-protein] C-acyltransferase (decarboxylating) (rxn05409_c0), EC 2.3.1.0
   H+ + Malonyl-acyl-carrierprotein- + isobutyryl-ACP => ACP + CO2 + 4-methyl-3-oxo-pentanoyl-ACP  (cytosol_0)
   Genes: AAA028K15_AnnotatedGenome.CDS.575 and AAA028K15_AnnotatedGenome.CDS.578

25. 13-methyl-tetra-decanoyl-ACP:[acyl-carrier-protein] transferase (rxn05453_c0), EC 2.3.1.0
   13-methyl-tetra-decanoyl-ACP + CoA <=> ACP + fa3coa  (cytosol_0)
   Genes: AAA028K15_AnnotatedGenome.CDS.574

26. isopentadecanoyl-1-acylglycerol-3-phosphate O-acyltransferase (rxn10217_c0), EC 2.3.1.51
   1-isopentadecanoyl-sn-glycerol 3-phosphate + fa3coa => 1,2-diisopentadecanoyl-sn-glycerol 3-phosphate + CoA  (cytosol_0)
   Genes: AAA028K15_AnnotatedGenome.CDS.800

27. isopentadecanoyl-phosphatidate cytidylyltransferase (rxn10223_c0), EC 2.7.7.41
   1,2-diisopentadecanoyl-sn-glycerol 3-phosphate + CTP <=> PPi + CDP-1,2-diisopentadecanoylglycerol  (cytosol_0)
   Genes: AAA028K15_AnnotatedGenome.CDS.641

28. isopentadecanoyl-glycerol-3-phosphate O-acyltransferase (rxn10208_c0), EC 2.3.1.15
   Glycerol-3-phosphate + fa3coa => 1-isopentadecanoyl-sn-glycerol 3-phosphate + CoA  (cytosol_0)
   Genes: AAA028K15_AnnotatedGenome.CDS.833 and unknown gene

29. 14-methyl-hexa-decanoyl-ACP:[acyl-carrier-protein] transferase (rxn05452_c0), EC 2.3.1.0
   14-methyl-hexa-decanoyl-ACP + CoA <=> fa12coa + ACP  (cytosol_0)
   Genes: AAA028K15_AnnotatedGenome.CDS.574

30. anteisoheptadecanoyl-1-acylglycerol-3-phosphate O-acyltransferase (rxn10215_c0), EC 2.3.1.51
   1-anteisoheptadecanoyl-sn-glycerol 3-phosphate + fa12coa => 1,2-dianteisoheptadecanoyl-sn-glycerol 3-phosphate + CoA  (cytosol_0)
   Genes: AAA028K15_AnnotatedGenome.CDS.800

31. anteisoheptadecanoyl-phosphatidate cytidylyltransferase (rxn10221_c0), EC 2.7.7.41
   1,2-dianteisoheptadecanoyl-sn-glycerol 3-phosphate + CTP <=> CDP-1,2-dianteisoheptadecanoylglycerol + PPi  (cytosol_0)
   Genes: AAA028K15_AnnotatedGenome.CDS.641

32. anteisoheptadecanoyl-glycerol-3-phosphate O-acyltransferase (rxn10206_c0), EC 2.3.1.15
   fa12coa + Glycerol-3-phosphate => 1-anteisoheptadecanoyl-sn-glycerol 3-phosphate + CoA  (cytosol_0)
   Genes: AAA028K15_AnnotatedGenome.CDS.833 and unknown gene

33. stearyl-ACP:[acyl-carrier-protein] transferase (rxn05459_c0), EC 2.3.1.3
   Octodecanoyl-ACP + CoA <=> ACP + strcoa  (cytosol_0)
   Genes: AAA028K15_AnnotatedGenome.CDS.574

34. stearoyl-1-acylglycerol-3-phosphate O-acyltransferase (rxn10213_c0), EC 2.3.1.51
   1-octadecanoyl-sn-glycerol 3-phosphate + strcoa => 1,2-dioctadecanoyl-sn-glycerol 3-phosphate + CoA  (cytosol_0)
   Genes: AAA028K15_AnnotatedGenome.CDS.800

35. CDP-diacylglycerol synthetase (n-C18:0) (rxn08311_c0), EC 2.7.7.41
   1,2-dioctadecanoyl-sn-glycerol 3-phosphate + CTP <=> CDP-1,2-dioctadecanoylglycerol + PPi  (cytosol_0)
   Genes: AAA028K15_AnnotatedGenome.CDS.641

36. 3-methylbutanoyl-CoA:[acyl-carrier-protein] transferase (rxn05383_c0), EC 2.3.1.0
   ACP + Isovaleryl-CoA <=> isovaleryl-ACP + CoA  (cytosol_0)
   Genes: AAA028K15_AnnotatedGenome.CDS.574

37. 3-methylbutanoyl-ACP:malonyl-[acyl-carrier-protein] C-acyltransferase (decarboxylating) (rxn05384_c0), EC 2.3.1.0
   H+ + isovaleryl-ACP + Malonyl-acyl-carrierprotein- => 5-methyl-3-oxo-hexanoyl-ACP + ACP + CO2  (cytosol_0)
   Genes: AAA028K15_AnnotatedGenome.CDS.575 and AAA028K15_AnnotatedGenome.CDS.578

38. 14-methyl-pentadecanoyl-ACP:[acyl-carrier-protein] transferase (rxn05456_c0), EC 2.3.1.0
   14-methyl-pentadecanoyl-ACP + CoA <=> ACP + fa6coa  (cytosol_0)
   Genes: AAA028K15_AnnotatedGenome.CDS.574

39. isohexadecanoyl-1-acylglycerol-3-phosphate O-acyltransferase (rxn10219_c0), EC 2.3.1.51
   1-isohexadecanoyl-sn-glycerol 3-phosphate + fa6coa => 1,2-diisohexadecanoyl-sn-glycerol 3-phosphate + CoA  (cytosol_0)
   Genes: AAA028K15_AnnotatedGenome.CDS.800

40. isohexadecanoyl-phosphatidate cytidylyltransferase (rxn10225_c0), EC 2.7.7.41
   1,2-diisohexadecanoyl-sn-glycerol 3-phosphate + CTP <=> CDP-1,2-diisohexadecanoylglycerol + PPi  (cytosol_0)
   Genes: AAA028K15_AnnotatedGenome.CDS.641

41. isohexadecanoyl-glycerol-3-phosphate O-acyltransferase (rxn10210_c0), EC 2.3.1.15
   Glycerol-3-phosphate + fa6coa => 1-isohexadecanoyl-sn-glycerol 3-phosphate + CoA  (cytosol_0)
   Genes: AAA028K15_AnnotatedGenome.CDS.833 and unknown gene

42. 12-methyl-tridecanoyl-ACP:[acyl-carrier-protein] transferase (rxn05455_c0), EC 2.3.1.0
   12-methyl-tridecanoyl-ACP + CoA <=> ACP + fa1coa  (cytosol_0)
   Genes: AAA028K15_AnnotatedGenome.CDS.574

43. isotetradecanoyl-glycerol-3-phosphate O-acyltransferase (rxn10207_c0), EC 2.3.1.15
   Glycerol-3-phosphate + fa1coa => 1-isotetradecanoyl-sn-glycerol 3-phosphate + CoA  (cytosol_0)
   Genes: AAA028K15_AnnotatedGenome.CDS.833 and unknown gene

44. isotetradecanoyl-1-acylglycerol-3-phosphate O-acyltransferase (rxn10216_c0), EC 2.3.1.51
   1-isotetradecanoyl-sn-glycerol 3-phosphate + fa1coa => CoA + 1,2-diisotetradecanoyl-sn-glycerol 3-phosphate  (cytosol_0)
   Genes: AAA028K15_AnnotatedGenome.CDS.800

45. isotetradecanoyl-phosphatidate cytidylyltransferase (rxn10222_c0), EC 2.7.7.41
   1,2-diisotetradecanoyl-sn-glycerol 3-phosphate + CTP <=> CDP-1,2-diisotetradecanoylglycerol + PPi  (cytosol_0)
   Genes: AAA028K15_AnnotatedGenome.CDS.641

46. 12-methyl-tetra-decanoyl-ACP:[acyl-carrier-protein] transferase (rxn05451_c0), EC 2.3.1.0
   12-methyl-tetra-decanoyl-ACP + CoA <=> ACP + fa4coa  (cytosol_0)
   Genes: AAA028K15_AnnotatedGenome.CDS.574

47. anteisopentadecanoyl-glycerol-3-phosphate O-acyltransferase (rxn10209_c0), EC 2.3.1.15
   Glycerol-3-phosphate + fa4coa => CoA + 1-anteisopentadecanoyl-sn-glycerol 3-phosphate  (cytosol_0)
   Genes: AAA028K15_AnnotatedGenome.CDS.833 and unknown gene

48. anteisopentadecanoyl-1-acylglycerol-3-phosphate O-acyltransferase (rxn10218_c0), EC 2.3.1.51
   fa4coa + 1-anteisopentadecanoyl-sn-glycerol 3-phosphate => 1,2-dianteisopentadecanoyl-sn-glycerol 3-phosphate + CoA  (cytosol_0)
   Genes: AAA028K15_AnnotatedGenome.CDS.800

49. anteisopentadecanoyl-phosphatidate cytidylyltransferase (rxn10224_c0), EC 2.7.7.41
   1,2-dianteisopentadecanoyl-sn-glycerol 3-phosphate + CTP <=> PPi + CDP-1,2-dianteisopentadecanoylglycerol  (cytosol_0)
   Genes: AAA028K15_AnnotatedGenome.CDS.641

50. 2-methylbutanoyl-CoA:[acyl-carrier-protein] transferase (rxn05358_c0), EC 2.3.1.0
   ACP + 2-Methylbutyryl-CoA <=> 2-methylbutyryl-ACP + CoA  (cytosol_0)
   Genes: AAA028K15_AnnotatedGenome.CDS.574

51. 4-methyl-3-oxo-hexanoyl-ACP:malonyl-[acyl-carrier-protein] C-acyltransferase (decarboxylating) (rxn05359_c0), EC 2.3.1.0
   H+ + 2-methylbutyryl-ACP + Malonyl-acyl-carrierprotein- => 4-methyl-3-oxo-hexanoyl-ACP + ACP + CO2  (cytosol_0)
   Genes: AAA028K15_AnnotatedGenome.CDS.575 and AAA028K15_AnnotatedGenome.CDS.578

52. tetradecanoyl-ACP:[acyl-carrier-protein] transferase (rxn05457_c0), EC 2.3.1.1
   CoA + Myristoyl-ACP <=> ACP + Myristoyl-CoA  (cytosol_0)
   Genes: AAA028K15_AnnotatedGenome.CDS.574

53. myristoyl-glycerol-3-phosphate O-acyltransferase (rxn10203_c0), EC 2.3.1.15
   Myristoyl-CoA + Glycerol-3-phosphate => 1-tetradecanoyl-sn-glycerol 3-phosphate + CoA  (cytosol_0)
   Genes: AAA028K15_AnnotatedGenome.CDS.833 and unknown gene

54. myristoyl-1-acylglycerol-3-phosphate O-acyltransferase (rxn10212_c0), EC 2.3.1.51
   1-tetradecanoyl-sn-glycerol 3-phosphate + Myristoyl-CoA => 1,2-ditetradecanoyl-sn-glycerol 3-phosphate + CoA  (cytosol_0)
   Genes: AAA028K15_AnnotatedGenome.CDS.800

55. CDP-diacylglycerol synthetase (n-C14:0) (rxn08307_c0), EC 2.7.7.41
   1,2-ditetradecanoyl-sn-glycerol 3-phosphate + CTP <=> CDP-1,2-ditetradecanoylglycerol + PPi  (cytosol_0)
   Genes: AAA028K15_AnnotatedGenome.CDS.641

56. 1-tetradecanoyl-sn-glycerol 3-phosphate O-acyltransferase (n-C14:0) (rxn08084_c0), EC 2.3.1.51
   1-tetradecanoyl-sn-glycerol 3-phosphate + Myristoyl-ACP => 1,2-ditetradecanoyl-sn-glycerol 3-phosphate + ACP  (cytosol_0)
   Genes: AAA028K15_AnnotatedGenome.CDS.800

57. 15-methyl-hexa-decanoyl-ACP:[acyl-carrier-protein] transferase (rxn05454_c0), EC 2.3.1.0
   15-methyl-hexa-decanoyl-ACP + CoA <=> ACP + fa11coa  (cytosol_0)
   Genes: AAA028K15_AnnotatedGenome.CDS.574

58. isoheptadecanoyl-1-acylglycerol-3-phosphate O-acyltransferase (rxn10214_c0), EC 2.3.1.51
   fa11coa + 1-isoheptadecanoyl-sn-glycerol 3-phosphate => 1,2-diisoheptadecanoyl-sn-glycerol 3-phosphate + CoA  (cytosol_0)
   Genes: AAA028K15_AnnotatedGenome.CDS.800

59. isoheptadecanoyl-phosphatidate cytidylyltransferase (rxn10220_c0), EC 2.7.7.41
   1,2-diisoheptadecanoyl-sn-glycerol 3-phosphate + CTP <=> CDP-1,2-diisoheptadecanoylglycerol + PPi  (cytosol_0)
   Genes: AAA028K15_AnnotatedGenome.CDS.641

60. isoheptadecanoyl-glycerol-3-phosphate O-acyltransferase (rxn10205_c0), EC 2.3.1.15
   Glycerol-3-phosphate + fa11coa => 1-isoheptadecanoyl-sn-glycerol 3-phosphate + CoA  (cytosol_0)
   Genes: AAA028K15_AnnotatedGenome.CDS.833 and unknown gene

61. 4-methyl-3-oxo-hexanoyl-ACP:NADP+ oxidoreductase (rxn05360_c0), EC 1.1.1.0
   4-methyl-3-oxo-hexanoyl-ACP + H+ + NADPH <=> NADP + 4-methyl-3-hydroxy-hexanoyl-ACP  (cytosol_0)
   Genes: AAA028K15_AnnotatedGenome.CDS.576 or AAA028K15_AnnotatedGenome.CDS.540

62. 5-methyl-3-oxo-hexanoyl-ACP:NADP+ oxidoreductase (rxn05385_c0), EC 1.1.1.0
   5-methyl-3-oxo-hexanoyl-ACP + H+ + NADPH <=> NADP + 5-methyl-3-hydroxy-hexanoyl-ACP  (cytosol_0)
   Genes: AAA028K15_AnnotatedGenome.CDS.576 or AAA028K15_AnnotatedGenome.CDS.540

63. 4-methyl-3-oxo-pentanoyl-ACP:NADP+ oxidoreductase (rxn05410_c0), EC 1.1.1.0
   H+ + 4-methyl-3-oxo-pentanoyl-ACP + NADPH <=> NADP + 4-methyl-3-hydroxy-pentanoyl-ACP  (cytosol_0)
   Genes: AAA028K15_AnnotatedGenome.CDS.576 or AAA028K15_AnnotatedGenome.CDS.540

64. 3-Hydroxyoctodecanoyl-ACP:NADP+ oxidoreductase (rxn05461_c0), EC 1.1.1.0
   H+ + 3-Oxooctodecanoyl-ACP + NADPH <=> NADP + 3-Hydroxyoctodecanoyl-ACP  (cytosol_0)
   Genes: AAA028K15_AnnotatedGenome.CDS.576 or AAA028K15_AnnotatedGenome.CDS.540

65. NAD kinase (dTTP) (rxn10060_c0), EC 2.7.1.23
   TTP + NAD <=> NADP + dTDP  (cytosol_0)
   Genes: AAA028K15_AnnotatedGenome.CDS.622

66. FACOAL150(ISO) (rxn05249_c0), EC 6.2.1.3
   H+ + ATP + CoA + fa3 => AMP + PPi + fa3coa  (cytosol_0)
   Genes: AAA028K15_AnnotatedGenome.CDS.653 or AAA028K15_AnnotatedGenome.CDS.468 or AAA028K15_AnnotatedGenome.CDS.595 or AAA028K15_AnnotatedGenome.CDS.431

67. Undecaprenyl-diphospho-N-acetylmuramoyl-(N-acetylglucosamine)- (rxn03409_c0), EC 6.3.1.2
   ATP + NH3 + Undecaprenyl-diphospho-N-acetylmuramoyl--N-acetylglucosamine-L-ala-D-glu-meso-2-6-diaminopimeloyl-D-ala-D-ala => H+ + Phosphate + Undecaprenyl-diphospho-N-acetylmuramoyl-(N-acetylglucosamine)-L-alanyl-D-glutaminyl-meso-2,6-diaminopimeloyl-D-alanyl-D-alanine + ADP  (cytosol_0)
   Genes: AAA028K15_AnnotatedGenome.CDS.456

68. 9-methyl-decanoyl-ACP:malonyl-[acyl-carrier-protein] C-acyltransferase (decarboxylating) (rxn05396_c0), EC 2.3.1.0
   9-methyl-decanoyl-ACP + H+ + Malonyl-acyl-carrierprotein- => ACP + CO2 + 11-methyl-3-oxo-dodecanoyl-ACP  (cytosol_0)
   Genes: AAA028K15_AnnotatedGenome.CDS.575 and AAA028K15_AnnotatedGenome.CDS.578

69. 11-methyl-3-oxo-dodecanoyl-ACP:NADP+ oxidoreductase (rxn05397_c0), EC 1.1.1.0
   H+ + 11-methyl-3-oxo-dodecanoyl-ACP + NADPH <=> 11-methyl-3-hydroxy-dodecanoyl-ACP + NADP  (cytosol_0)
   Genes: AAA028K15_AnnotatedGenome.CDS.576 or AAA028K15_AnnotatedGenome.CDS.540

70. Protein biosynthesis (rxn13782_c0)
   => Protein biosynthesis  (cytosol_0)
   Genes: unknown genes and AAA028K15_AnnotatedGenome.CDS.616 and (AAA028K15_AnnotatedGenome.CDS.768 or AAA028K15_AnnotatedGenome.CDS.640) and unknown genes and AAA028K15_AnnotatedGenome.CDS.767 and AAA028K15_AnnotatedGenome.CDS.847 and AAA028K15_AnnotatedGenome.CDS.630 and unknown genes and AAA028K15_AnnotatedGenome.CDS.664

71. 4-methyl-hexanoyl-ACP:malonyl-[acyl-carrier-protein] C-acyltransferase (decarboxylating) (rxn05363_c0), EC 2.3.1.0
   H+ + Malonyl-acyl-carrierprotein- + 4-methyl-hexanoyl-ACP => ACP + CO2 + 6-methyl-3-oxo-octanoyl-ACP  (cytosol_0)
   Genes: AAA028K15_AnnotatedGenome.CDS.575 and AAA028K15_AnnotatedGenome.CDS.578